Fructose and mannose metabolism in Cellulosilyticum lentocellum DSM 5427
Subsystem of AGORA 1.03 Cellulosilyticum lentocellum DSM 5427, a genome-scale metabolic model of Cellulosilyticum lentocellum DSM 5427. It holds 8 reactions and 10 genes.

reaction | equation | compartment | EC | gene rule | PMID
FBA2: D-Fructose 1-Phosphate D-Glyceraldehyde-3-Phosphate-Lyase | D-Fructose 1-phosphate ⇌ Dihydroxyacetone phosphate + D-Glyceraldehyde | cytosol | 4.1.2.13 | g.2732.peg.3359 | -
FK: Fucokinase | ATP + L-fucose → ADP + L-Fucose 1-phosphate + H+ | cytosol | 2.7.1.52 | g.2732.peg.3945 | -
MAN1PT2: Mannose-1-Phosphate Guanylyltransferase (GDP) | GDP + H+ + D-Mannose 1-phosphate → GDP-alpha-D-mannose(2-) + phosphate | cytosol | 2.7.7.22 | g.2732.peg.3166 or g.2732.peg.3166 | -
GMAND: GDP-D-Mannose Dehydratase | GDP-alpha-D-mannose(2-) → GDP-4-dehydro-6-deoxy-alpha-D-mannose(2-) + H2O | cytosol | 4.2.1.47 | g.2732.peg.3607 | -
MAN6PI: Mannose-6-Phosphate Isomerase | D-Mannose 6-phosphate ⇌ D-Fructose 6-phosphate | cytosol | 5.3.1.8 | g.2732.peg.1041 | -
r0191: UTP:D-Fructose-6-Phosphate 1-Phosphotransferase | D-Fructose 6-phosphate + UTP → D-Fructose 1,6-bisphosphate + H+ + UDP | cytosol | - | g.2732.peg.3715 | -
XYLI2: xylose isomerase | D-glucose ⇌ D-Fructose | cytosol | 5.3.1.5 | g.2732.peg.2442 or g.2732.peg.2693 | -
HEX7: Hexokinase (D-Fructose:ATP) | ATP + D-Fructose → ADP + D-Fructose 6-phosphate + H+ | cytosol | 2.7.1.1, 2.7.1.4 | g.2732.peg.2494 or g.2732.peg.1540 | -

Genes: g.2732.peg.3359, g.2732.peg.3945, g.2732.peg.3607, g.2732.peg.2494, g.2732.peg.1540, g.2732.peg.3166, g.2732.peg.1041, g.2732.peg.2442, g.2732.peg.2693, g.2732.peg.3715